BiGGr 562_52661: Membrane Lipid Metabolism
Organism: Escherichia coli (genome 562.52661)
43 reactions and 17 genes.
The model file names no subsystems; reactions are grouped by the subsystem or pathway that their identifiers have in BiGG, VMH, KEGG or MetaCyc, so a group may be only a fragment of its pathway.

1. Acyl-CoA dehydrogenase (octadecanoyl-CoA) (__Ecoli_panGEMs__ACOAD8f)
   FAD + stearoyl-CoA(4-) <-> FADH2(2-) + trans-2-octadecenoyl-CoA(4-)  (cytosol)
   Genes: MCKCALFO_02609

2. Acyl-CoA dehydrogenase (hexadecanoyl-CoA) (__Ecoli_panGEMs__ACOAD7f)
   FAD + palmitoyl-CoA(4-) <-> FADH2(2-) + (E)-hexadec-2-enoyl-CoA(4-)  (cytosol)
   Genes: MCKCALFO_02609

3. Acyl-CoA dehydrogenase (dodecanoyl-CoA) (__Ecoli_panGEMs__ACOAD5f)
   FAD + lauroyl-CoA(4-) <-> trans-dodec-2-enoyl-CoA(4-) + FADH2(2-)  (cytosol)
   Genes: MCKCALFO_02609

4. 3-hydroxyacyl-CoA dehydratase (3-hydroxydodecanoyl-CoA) (ECOAH5), EC 4.2.1.17, 4.2.1.74
   (S)-3-hydroxylauroyl-CoA(4-) <-> trans-dodec-2-enoyl-CoA(4-) + H2O  (cytosol)
   Genes: MCKCALFO_00220 or MCKCALFO_03492
   Rhea 31075

5. Acyl-CoA dehydrogenase (octanoyl-CoA) (__Ecoli_panGEMs__ACOAD3f)
   FAD + octanoyl-CoA(4-) <-> FADH2(2-) + trans-oct-2-enoyl-CoA(4-)  (cytosol)
   Genes: MCKCALFO_02609

6. Acyl-CoA dehydrogenase (hexanoyl-CoA) (__Ecoli_panGEMs__ACOAD2f)
   FAD + hexanoyl-CoA(4-) <-> FADH2(2-) + trans-hex-2-enoyl-CoA(4-)  (cytosol)
   Genes: MCKCALFO_02609

7. Acyl-CoA dehydrogenase (decanoyl-CoA) (__Ecoli_panGEMs__ACOAD4f)
   FAD + decanoyl-CoA(4-) <-> trans-dec-2-enoyl-CoA(4-) + FADH2(2-)  (cytosol)
   Genes: MCKCALFO_02609

8. 3-hydroxyacyl-CoA dehydratase (3-hydroxydecanoyl-CoA) (ECOAH4), EC 4.2.1.17, 4.2.1.74
   (S)-3-hydroxydecanoyl-CoA(4-) <-> trans-dec-2-enoyl-CoA(4-) + H2O  (cytosol)
   Genes: MCKCALFO_00220 or MCKCALFO_03492
   Rhea 31191

9. Acyl-CoA dehydrogenase (tetradecanoyl-CoA) (__Ecoli_panGEMs__ACOAD6f)
   FAD + myristoyl-CoA(4-) <-> FADH2(2-) + trans-tetradec-2-enoyl-CoA(4-)  (cytosol)
   Genes: MCKCALFO_02609

10. Acyl-CoA dehydrogenase (butanoyl-CoA) (__Ecoli_panGEMs__ACOAD1fr)
   crotonoyl-CoA(4-) + FADH2(2-) -> FAD + butyryl-CoA(4-)  (cytosol)
   Genes: MCKCALFO_01010

11. acetyl-CoA C-acyltransferase (butanoyl-CoA) (r) (ACACT2r), EC 2.3.1.16, 2.3.1.9
   acetyl-CoA(4-) + butyryl-CoA(4-) <-> 3-oxohexanoyl-CoA(4-) + coenzyme A(4-)  (cytosol)
   Genes: MCKCALFO_00219 or MCKCALFO_03493
   Rhea 31111

12. 3-hydroxyacyl-CoA dehydrogenase (3-oxohexanoyl-CoA) (HACD2i), EC 1.1.1.211, 1.1.1.35
   3-oxohexanoyl-CoA(4-) + hydron + NADH(2-) <-> (S)-3-hydroxyhexanoyl-CoA(4-) + NAD(1-)  (cytosol)
   Genes: MCKCALFO_03492 or MCKCALFO_00220
   Rhea 31143

13. 3-hydroxyacyl-CoA dehydratase (3-hydroxyhexanoyl-CoA) (ECOAH2), EC 4.2.1.17, 4.2.1.74
   (S)-3-hydroxyhexanoyl-CoA(4-) <-> H2O + trans-hex-2-enoyl-CoA(4-)  (cytosol)
   Genes: MCKCALFO_00220 or MCKCALFO_03492
   Rhea 30547

14. 3-hydroxyacyl-CoA dehydrogenase (3-oxotetradecanoyl-CoA) (HACD6i), EC 1.1.1.211, 1.1.1.35
   3-oxotetradecanoyl-CoA(4-) + hydron + NADH(2-) <-> (S)-3-hydroxytetradecanoyl-CoA(4-) + NAD(1-)  (cytosol)
   Genes: MCKCALFO_03492 or MCKCALFO_00220
   Rhea 31167

15. 3-hydroxyacyl-CoA dehydratase (3-hydroxytetradecanoyl-CoA) (ECOAH6), EC 4.2.1.17, 4.2.1.74
   (S)-3-hydroxytetradecanoyl-CoA(4-) <-> H2O + trans-tetradec-2-enoyl-CoA(4-)  (cytosol)
   Genes: MCKCALFO_00220 or MCKCALFO_03492
   Rhea 31171

16. 3-cis-2-trans-enoyl-CoA isomerase (CTECOAI6), EC 5.3.3.8
   (9Z)-myristoleoyl-CoA(4-) <-> trans-tetradec-2-enoyl-CoA(4-)  (cytosol)
   Genes: MCKCALFO_03492

17. 3-hydroxyacyl-CoA dehydrogenase (3-oxodecanoyl-CoA) (HACD4), EC 1.1.1.211, 1.1.1.35
   3-oxodecanoyl-CoA(4-) + hydron + NADH(2-) <-> (S)-3-hydroxydecanoyl-CoA(4-) + NAD(1-)  (cytosol)
   Genes: MCKCALFO_03492 or MCKCALFO_00220
   Rhea 31187

18. 3-hydroxyacyl-CoA dehydrogenase (3-oxododecanoyl-CoA) (HACD5), EC 1.1.1.211, 1.1.1.35
   3-oxolauroyl-CoA(4-) + hydron + NADH(2-) <-> (S)-3-hydroxylauroyl-CoA(4-) + NAD(1-)  (cytosol)
   Genes: MCKCALFO_03492 or MCKCALFO_00220
   Rhea 31179

19. 3-hydroxyacyl-CoA dehydrogenase (3-oxohexadecanoyl-CoA) (HACD7), EC 1.1.1.211, 1.1.1.35
   3-oxopalmitoyl-CoA(4-) + hydron + NADH(2-) <-> (S)-3-hydroxypalmitoyl-CoA(4-) + NAD(1-)  (cytosol)
   Genes: MCKCALFO_00220 or MCKCALFO_03492
   Rhea 31159

20. 3-hydroxyacyl-CoA dehydratase (3-hydroxyhexadecanoyl-CoA) (ECOAH7), EC 4.2.1.17, 4.2.1.74
   (S)-3-hydroxypalmitoyl-CoA(4-) <-> H2O + (E)-hexadec-2-enoyl-CoA(4-)  (cytosol)
   Genes: MCKCALFO_00220 or MCKCALFO_03492
   Rhea 31163

21. 3-cis-2-trans-enoyl-CoA isomerase (CTECOAI7), EC 5.3.3.8
   palmitoleoyl-CoA(4-) <-> (E)-hexadec-2-enoyl-CoA(4-)  (cytosol)
   Genes: MCKCALFO_03492
   Rhea 28771

22. 3-hydroxyacyl-CoA dehydrogenase (acetoacetyl-CoA) (HACD1i), EC 1.1.1.35
   acetoacetyl-CoA(4-) + hydron + NADH(2-) <-> (S)-3-hydroxybutanoyl-CoA(4-) + NAD(1-)  (cytosol)
   Genes: MCKCALFO_03492 or MCKCALFO_00220
   Rhea 30799

23. 3-hydroxyacyl-CoA dehydratase (3-hydroxybutanoyl-CoA) (ECOAH1), EC 4.2.1.150, 4.2.1.17, 4.2.1.55
   (S)-3-hydroxybutanoyl-CoA(4-) <-> crotonoyl-CoA(4-) + H2O  (cytosol)
   Genes: MCKCALFO_00220 or MCKCALFO_03492
   Rhea 26558

24. 3-hydroxyacyl-CoA dehydrogenase (3-oxooctanoyl-CoA) (HACD3), EC 1.1.1.211, 1.1.1.35
   3-oxooctanoyl-CoA(4-) + hydron + NADH(2-) <-> (S)-3-hydroxyoctanoyl-CoA(4-) + NAD(1-)  (cytosol)
   Genes: MCKCALFO_03492 or MCKCALFO_00220
   Rhea 31195

25. 3-hydroxyacyl-CoA dehydratase (3-hydroxyoctanoyl-CoA) (ECOAH3), EC 4.2.1.17, 4.2.1.74
   (S)-3-hydroxyoctanoyl-CoA(4-) <-> H2O + trans-oct-2-enoyl-CoA(4-)  (cytosol)
   Genes: MCKCALFO_00220 or MCKCALFO_03492
   Rhea 31199

26. 3-hydroxyacyl-CoA dehydrogenase (3-oxooctadecanoyl-CoA), peroxisomal (HACD8), EC 1.1.1.35
   3-oxooctadecanoyl-CoA(4-) + hydron + NADH(2-) <-> (3S)-3-hydroxyoctadecanoyl-CoA(4-) + NAD(1-)  (cytosol)
   Genes: MCKCALFO_03492 or MCKCALFO_00220
   Rhea 78739

27. 3-hydroxyacyl-CoA dehydratase (3-hydroxyoctadecanoyl-CoA) (ECOAH8), EC 4.2.1.134, 4.2.1.17
   (3S)-3-hydroxyoctadecanoyl-CoA(4-) <-> H2O + trans-2-octadecenoyl-CoA(4-)  (cytosol)
   Genes: MCKCALFO_00220 or MCKCALFO_03492
   Rhea 78603

28. 3-cis-2-trans-enoyl-CoA isomerase (CTECOAI8), EC 5.3.3.8
   oleoyl-CoA(4-) <-> trans-2-octadecenoyl-CoA(4-)  (cytosol)
   Genes: MCKCALFO_03492

29. Malonyl-CoA-ACP transacylase (__Ecoli_panGEMs__MCOATA)
   Acyl carrier protein + malonyl-CoA(5-) <-> Malonyl-[acyl-carrier protein] + coenzyme A(4-)  (cytosol)
   Genes: MCKCALFO_01637 and MCKCALFO_01639

30. Beta-ketoacyl-ACP synthase (__Ecoli_panGEMs__KAS14)
   Acetyl-ACP + Malonyl-[acyl-carrier protein] + hydron -> Acyl carrier protein + Acetoacetyl-ACP + CO2  (cytosol)
   Genes: MCKCALFO_00237 or MCKCALFO_01636

31. Acetyl-CoA ACP transacylase (__Ecoli_panGEMs__ACOATA)
   Acyl carrier protein + acetyl-CoA(4-) <-> Acetyl-ACP + coenzyme A(4-)  (cytosol)
   Genes: MCKCALFO_01637 and MCKCALFO_01640

32. acetyl-CoA C-acyltransferase (tetradecanoyl-CoA) (r) (ACACT12)
   acetyl-CoA(4-) + myristoyl-CoA(4-) <-> 3-oxopalmitoyl-CoA(4-) + coenzyme A(4-)  (cytosol)
   Genes: MCKCALFO_00219 or MCKCALFO_03493
   Rhea 18161

33. acetyl-CoA C-acyltransferase (hexanoyl-CoA) (r) (ACACT3r), EC 2.3.1.9
   acetyl-CoA(4-) + hexanoyl-CoA(4-) <-> 3-oxooctanoyl-CoA(4-) + coenzyme A(4-)  (cytosol)
   Genes: MCKCALFO_00219 or MCKCALFO_03493
   Rhea 31203

34. acetyl-CoA C-acyltransferase (octanoyl-CoA) (r) (ACACT4r), EC 2.3.1.16, 2.3.1.9
   acetyl-CoA(4-) + octanoyl-CoA(4-) <-> 3-oxodecanoyl-CoA(4-) + coenzyme A(4-)  (cytosol)
   Genes: MCKCALFO_00219 or MCKCALFO_03493
   Rhea 31087

35. acetyl-CoA C-acyltransferase (decanoyl-CoA) (r) (ACACT5r), EC 2.3.1.9
   acetyl-CoA(4-) + decanoyl-CoA(4-) <-> 3-oxolauroyl-CoA(4-) + coenzyme A(4-)  (cytosol)
   Genes: MCKCALFO_03493 or MCKCALFO_00219
   Rhea 31183

36. acetyl-CoA C-acyltransferase (dodecanoyl-CoA) (r) (ACACT9)
   acetyl-CoA(4-) + lauroyl-CoA(4-) <-> 3-oxotetradecanoyl-CoA(4-) + coenzyme A(4-)  (cytosol)
   Genes: MCKCALFO_00219 or MCKCALFO_03493
   Rhea 31091

37. acetyl-CoA C-acetyltransferase (ACACT1r), EC 2.3.1.9
   2 acetyl-CoA(4-) <-> acetoacetyl-CoA(4-) + coenzyme A(4-)  (cytosol)
   Genes: MCKCALFO_00332 or MCKCALFO_00219 or MCKCALFO_03493
   Rhea 21036

38. acetyl-CoA acyltransferase (hexadecanoyl-CoA), (r) (ACACT8r)
   3-oxooctadecanoyl-CoA(4-) + coenzyme A(4-) <-> acetyl-CoA(4-) + palmitoyl-CoA(4-)  (cytosol)
   Genes: MCKCALFO_00219 or MCKCALFO_03493
   Rhea 35279

39. acetyl-CoA carboxylase (ACCOAC), EC 6.4.1.2
   acetyl-CoA(4-) + ATP(4-) + hydrogencarbonate -> ADP(3-) + hydron + malonyl-CoA(5-) + phosphate  (cytosol)
   Genes: MCKCALFO_00244 and MCKCALFO_04118 and MCKCALFO_04117 and MCKCALFO_02644
   Rhea 11308

40. Malonyl-ACP decarboxylase (__Ecoli_panGEMs__MACPD)
   Malonyl-[acyl-carrier protein] + hydron -> Acetyl-ACP + CO2  (cytosol)
   Genes: MCKCALFO_00237

41. Beta-ketoacyl-ACP synthase (2) (__Ecoli_panGEMs__KAS15)
   Malonyl-[acyl-carrier protein] + acetyl-CoA(4-) + hydron -> Acetoacetyl-ACP + CO2 + coenzyme A(4-)  (cytosol)
   Genes: MCKCALFO_01640

42. acetyl-CoA:oxalate CoA-transferase (ACOXT)
   acetyl-CoA(4-) + oxalate(2-) <-> acetate + oxalyl-CoA(5-)  (cytosol)
   Genes: MCKCALFO_00195
   Rhea 37883

43. Acyl-CoA dehydrogenase (butanoyl-CoA) (__Ecoli_panGEMs__ACOAD1fr:2)
   FAD + butyryl-CoA(4-) -> crotonoyl-CoA(4-) + FADH2(2-)  (cytosol)
   Genes: MCKCALFO_02609

Genes: MCKCALFO_00220, MCKCALFO_03492, MCKCALFO_00244, MCKCALFO_04118, MCKCALFO_04117, MCKCALFO_02644, MCKCALFO_00237, MCKCALFO_01636, MCKCALFO_01637, MCKCALFO_01639, MCKCALFO_01640, MCKCALFO_00219, MCKCALFO_03493, MCKCALFO_00332, MCKCALFO_02609, MCKCALFO_01010, MCKCALFO_00195